One subsystem of YT_bin_6_pep (JianfengLiu1/Biohydrogen_GEMs_iMeta), a genome-scale metabolic model of an organism or community that the file does not name: 8 reactions and 2 genes.
The model file names no subsystems; reactions are grouped by the subsystem or pathway that their identifiers have in BiGG, VMH, KEGG or MetaCyc, so a group may be only a fragment of its pathway.

reaction | equation | compartment | EC | gene rule | PMID
Acetyl-CoA C-acetyltransferase | 2 Acetyl-CoA <-> Acetoacetyl-CoA + CoA | cytosol | 2.3.1.9 | - | -
3-hydroxyacyl-CoA dehydrogenase (acetoacetyl-CoA) | Acetoacetyl-CoA + H+ + NADH <-> (S)-3-Hydroxybutanoyl-CoA + NAD+ | cytosol | 1.1.1.35 | - | -
Acetyl-CoA C-acyltransferase (butanoyl-CoA) (r) | Acetyl-CoA + Butanoyl-CoA <-> 3-Oxohexanoyl-CoA + CoA | cytosol | 2.3.1.16, 2.3.1.9 | - | -
3-hydroxyacyl-CoA dehydrogenase (3-oxohexanoyl-CoA) | 3-Oxohexanoyl-CoA + H+ + NADH <-> (S)-3-Hydroxyhexanoyl-CoA + NAD+ | cytosol | 1.1.1.211, 1.1.1.35 | - | -
3-hydroxyacyl-CoA dehydratase (3-hydroxyhexanoyl-CoA) | (S)-3-Hydroxyhexanoyl-CoA <-> H2O + Trans-Hex-2-enoyl-CoA | cytosol | 4.2.1.17, 4.2.1.74 | - | -
Acetyl-CoA carboxylase | Acetyl-CoA + ATP + Bicarbonate -> ADP + H+ + Malonyl CoA + Phosphate | cytosol | 6.4.1.2 | YT_bin_6_GM000394 or (YT_bin_6_GM000281 and YT_bin_6_GM000394) | -
3-hydroxyacyl-CoA dehydrogenase (3-oxotetradecanoyl-CoA) | 3-Oxotetradecanoyl-CoA + H+ + NADH <-> (S)-3-Hydroxytetradecanoyl-CoA + NAD+ | cytosol | 1.1.1.211, 1.1.1.35 | - | -
3-hydroxyacyl-CoA dehydratase (3-hydroxytetradecanoyl-CoA) | (S)-3-Hydroxytetradecanoyl-CoA <-> H2O + Trans-Tetradec-2-enoyl-CoA | cytosol | 4.2.1.17, 4.2.1.74 | - | -

Subsystem: Membrane Lipid Metabolism